KBase model GCF_000013025.1: beta-Alanine metabolism
Organism: Hyphomonas neptunium ATCC 15444
5 reactions and 22 genes.
The model file names no subsystems; reactions are grouped by the subsystem or pathway that their identifiers have in BiGG, VMH, KEGG or MetaCyc, so a group may be only a fragment of its pathway.

1. 3-Oxopropanoate:NAD+ oxidoreductase (decarboxylating, CoA-acetylating) (rxn00501_c0), EC 1.2.1.18, 1.2.1.27
   NAD + CoA + 3-Oxopropanoate ⇌ NADH + CO2 + Acetyl-CoA  (cytosol)
   Genes: HNE_RS09035 and HNE_RS10755

2. 3-Hydroxypropionyl-CoA hydro-lyase (rxn02181_c0), EC 4.2.1.116, 4.2.1.17
   3-Hydroxypropanoyl-CoA ⇌ H2O + Acrylyl-CoA  (cytosol)
   Genes: HNE_RS07775 and HNE_RS13600 and HNE_RS02825 and HNE_RS05860 and HNE_RS04665 and HNE_RS04760 and HNE_RS05490 and HNE_RS09015 and HNE_RS12075 and HNE_RS13870 and HNE_RS00325 and HNE_RS13740 and HNE_RS04870 and HNE_RS16245 and HNE_RS09975

3. L-aspartate 1-carboxy-lyase (beta-alanine-forming) (rxn00346_c0), EC 4.1.1.11, 4.1.1.15
   L-Aspartate + H+ → CO2 + beta-Alanine  (cytosol)
   Genes: HNE_RS06845

4. 3-aminopropanal:NAD+ oxidoreductase (rxn00653_c0), EC 1.2.1.-, 1.2.1.19, 1.2.1.3
   NADH + 2 H+ + beta-Alanine ⇌ H2O + NAD + 3-Aminopropanal  (cytosol)
   Genes: HNE_RS10970 and HNE_RS15385 and HNE_RS13865

5. (R)-Pantoate:beta-alanine ligase (AMP-forming) (rxn01791_c0), EC 6.3.2.1
   ATP + beta-Alanine + Pantoate → PPi + AMP + 2 H+ + PAN  (cytosol)
   Genes: HNE_RS05585

Genes: HNE_RS09035, HNE_RS10755, HNE_RS07775, HNE_RS13600, HNE_RS02825, HNE_RS05860, HNE_RS04665, HNE_RS04760, HNE_RS05490, HNE_RS09015, HNE_RS12075, HNE_RS13870, HNE_RS00325, HNE_RS13740, HNE_RS04870, HNE_RS16245, HNE_RS09975, HNE_RS06845, HNE_RS10970, HNE_RS15385, HNE_RS13865, HNE_RS05585